Thiamine metabolism in an organism or community that the file does not name
Subsystem of SRR9205974.asm1 (Gibbons-Lab/2021_microbiome_course_data), a genome-scale metabolic model of an organism or community that the file does not name. It holds 3 reactions and 2 genes.
The model file names no subsystems; reactions are grouped by the subsystem or pathway that their identifiers have in BiGG, VMH, KEGG or MetaCyc, so a group may be only a fragment of its pathway.

1. 4 amino 5 hydroxymethyl 2 methylpyrimidine synthetase
   5-amino-1-(5-phospho-D-ribosyl)imidazole + 2 H+ => 4-Amino-5-hydroxymethyl-2-methylpyrimidine + Glycolaldehyde + Phosphate  (cytosol)
   Genes: k141_579_259

2. Thiazole synthesis from xylulose
   L-Cysteine + 1-deoxy-D-xylulose + Oxidized ferredoxin + L-Tyrosine => 4-Hydroxy-benzyl alcohol + 4-Methyl-5-(2-hydroxyethyl)-thiazole + CO2 + Reduced ferredoxin + H2O + 2 H+ + Ammonium + Pyruvate  (cytosol)
   Genes: k141_579_260

3. Thiaminase, EC 3.5.99.2
   H2O + Thiamin => 4-Amino-5-hydroxymethyl-2-methylpyrimidine + 4-Methyl-5-(2-hydroxyethyl)-thiazole + H+  (cytosol)